# Cardiolipin Biosynthesis CL(13:0/21:0/23:0/24:0) (SMP0195915, PW197608)

Organism: Homo sapiens
Category: Metabolite Pathway / Metabolic

## Summary
Cardiolipin (CL) is an important component of the inner mitochondrial membrane where it constitutes about 20% of the total lipid composition. It is essential for the optimal function of numerous enzymes that are involved in mitochondrial energy metabolism (Wikipedia). Cardiolipin biosynthesis occurs mainly in the mitochondria, but there also exists an alternative synthesis route for CDP-diacylglycerol that takes place in the endoplasmic reticulum. This second route may supplement this pathway. All membrane-localized enzymes are coloured dark green in the image. First, dihydroxyacetone phosphate (or glycerone phosphate) from glycolysis is used by the cytosolic enzyme glycerol-3-phosphate dehydrogenase [NAD(+)] to synthesize sn-glycerol 3-phosphate. Second, the mitochondrial outer membrane enzyme glycerol-3-phosphate acyltransferase esterifies an acyl-group to the sn-1 position of sn-glycerol 3-phosphate to form 1-acyl-sn-glycerol 3-phosphate (lysophosphatidic acid or LPA). Third, the enzyme 1-acyl-sn-glycerol-3-phosphate acyltransferase converts LPA into phosphatidic acid (PA or 1,2-diacyl-sn-glycerol 3-phosphate) by esterifying an acyl-group to the sn-2 position of the glycerol backbone. PA is then transferred to the inner mitochondrial membrane to continue cardiolipin synthesis. Fourth, magnesium-dependent phosphatidate cytidylyltransferase catalyzes the conversion of PA into CDP-diacylglycerol. Fifth, CDP-diacylglycerol--glycerol-3-phosphate 3-phosphatidyltransferase synthesizes phosphatidylglycerophosphate (PGP). Sixth, phosphatidylglycerophosphatase and protein-tyrosine phosphatase dephosphorylates PGP to form phosphatidylglycerol (PG). Last, cardiolipin synthase catalyzes the synthesis of cardiolipin by transferring a phosphatidyl group from a second CDP-diacylglycerol to PG. It requires a divalent metal cation cofactor.

## References
PMID 16678169, PMID 21173190, PMID 22409430, PMID 18238778, PMID 16460752, PMID 24549054, PMID 7772607, PMID 14702039, PMID 17974005